D-glucarate degradation I in an organism or community that the file does not name
Subsystem of metaCycRxns (SysBioChalmers/RAVEN), a genome-scale metabolic model of an organism or community that the file does not name. It holds 4 reactions.

- Glucarate -> 5-Dehydro-4-deoxy-D-glucarate + H2O. D-Glucarate hydro-lyase (EC 4.2.1.40), no gene assigned.
- 5-Dehydro-4-deoxy-D-glucarate <-> Pyruvate + Tartronate semialdehyde. 5-Dehydro-4-deoxy-D-glucarate tartronate-semialdehyde-lyase (EC 4.1.2.20), no gene assigned.
- NADH-P-OR-NOP + H+ + Tartronate semialdehyde -> Glycerate + NAD(P)+. (R)-Glycerate:NAD+ oxidoreductase (EC 1.1.1.60), no gene assigned.
- ATP + Glycerate -> 2-Phospho-D-glycerate + ADP + H+. glycerate kinase (EC 2.7.1.165), no gene assigned.